A KEGG organism pathway
Organism: Pandoraea pnomenusa 3kgm (Prokaryotes > Bacteria > Betaproteobacteria > Pandoraea)
Derived from the reference map by orthology, which does not show that the pathway is active here.

Reactions:
  D-Glucose 1-phosphate => dTDP-glucose. dTTP + D-Glucose 1-phosphate <=> Diphosphate + dTDP-glucose (R02328, EC 2.7.7.24). Catalysed by glucose-1-phosphate thymidylyltransferase: U875_04740.
  dTDP-glucose => dTDP-4-oxo-6-deoxy-D-glucose. dTDP-glucose <=> dTDP-4-oxo-6-deoxy-D-glucose + H2O (R06513, EC 4.2.1.46). Catalysed by dTDP-glucose 4,6-dehydratase: U875_04735.

Name of this pathway: Acarbose and validamycin biosynthesis - Pandoraea pnomenusa 3kgm
KEGG pathway ppk00525
Class: Metabolism > Biosynthesis of other secondary metabolites
